AGORA 1.03 Burkholderiales bacterium 1_1_47: Vitamin B6 metabolism
Organism: Burkholderiales bacterium 1_1_47
7 reactions and 5 genes.

1. 4-hydroxythreonine-4-phosphate dehydrogenase
   2-Amino-3-oxo-4-phosphonooxybutyrate + H+ → 3-Amino-2-oxopropyl phosphate + CO2  (cytosol)

2. Erythrose 4-phosphate dehydrogenase, EC 1.2.1.72
   D-Erythrose 4-phosphate + H2O + NAD+ ⇌ 4-Phospho-D-erythronate + 2 H+ + NADH  (cytosol)
   Genes: 469610.4.peg.1208

3. O-Phospho-4-hydroxy-L-threonine:2-oxoglutarate aminotransferase, EC 2.6.1.52
   L-glutamate(1-) + 2-Oxo-3-hydroxy-4-phosphobutanoate ⇌ 2-Oxoglutarate + O-Phospho-4-hydroxy-L-threonine  (cytosol)
   Genes: 469610.4.peg.342

4. 4-Hydroxy-L-threonine synthase, EC 4.2.3, 4.2.3.1
   H2O + O-Phospho-4-hydroxy-L-threonine → 4-Hydroxy-L-threonine + phosphate  (cytosol)
   Genes: 469610.4.peg.1597 or 469610.4.peg.2342

5. Pyridoxamine Kinase, EC 2.7.1.35
   ATP + Pyridoxamine → ADP + H+ + Pyridoxamine 5-phosphate  (cytosol)
   Genes: 469610.4.peg.1144

6. Pyridoxal Kinase, EC 2.7.1.35
   ATP + Pyridoxal → ADP + H+ + Pyridoxal 5-phosphate  (cytosol)
   Genes: 469610.4.peg.1144

7. Pyridoxine Kinase, EC 2.7.1.35
   ATP + Pyridoxine → ADP + H+ + Pyridoxine 5-phosphate  (cytosol)
   Genes: 469610.4.peg.1144